KBase model GCF_000013985.1: Glycine, serine and threonine metabolism
Organism: Sphingopyxis alaskensis RB2256
23 reactions and 28 genes.
The model file names no subsystems; reactions are grouped by the subsystem or pathway that their identifiers have in BiGG, VMH, KEGG or MetaCyc, so a group may be only a fragment of its pathway.

reaction | equation | compartment | EC | gene rule | PMID
rxn00337_c0: ATP:L-aspartate 4-phosphotransferase | ATP + L-Aspartate <=> ADP + 4-Phospho-L-aspartate | cytosol | 2.7.2.4 | SALA_RS10915 | -
rxn01643_c0: L-Aspartate-4-semialdehyde:NADP+ oxidoreductase (phosphorylating) | NADPH + H+ + 4-Phospho-L-aspartate => NADP + Phosphate + L-Aspartate4-semialdehyde | cytosol | 1.2.1.11 | SALA_RS13840 | -
rxn01301_c0: L-Homoserine:NAD+ oxidoreductase | NAD + L-Homoserine <=> NADH + H+ + L-Aspartate4-semialdehyde | cytosol | 1.1.1.3 | SALA_RS04080 | -
rxn01302_c0: L-Homoserine:NADP+ oxidoreductase | NADP + L-Homoserine <=> NADPH + H+ + L-Aspartate4-semialdehyde | cytosol | 1.1.1.3 | SALA_RS04080 | -
rxn01013_c0: D-Glycerate:NADP+ 2-oxidoreductase | NADP + Glycerate <=> NADPH + H+ + Hydroxypyruvate | cytosol | 1.1.1.79, 1.1.1.81 | SALA_RS03910 | -
rxn01011_c0: D-Glycerate:NAD+ 2-oxidoreductase | NAD + Glycerate <=> NADH + H+ + Hydroxypyruvate | cytosol | 1.1.1.26, 1.1.1.29, 1.1.1.81 | SALA_RS03910 | -
rxn01300_c0: ATP:L-homoserine O-phosphotransferase | ATP + L-Homoserine <=> ADP + H+ + O-Phospho-L-homoserine | cytosol | 2.7.1.39 | SALA_RS05725 | -
rxn01069_c0: O-phospho-L-homoserine phosphate-lyase (adding water;L-threonine-forming) | H2O + O-Phospho-L-homoserine => Phosphate + L-Threonine | cytosol | 4.2.3.1, 4.2.99.2 | SALA_RS07090 | -
rxn00737_c0: L-threonine ammonia-lyase (2-oxobutanoate-forming) | L-Threonine => NH3 + 2-Oxobutyrate | cytosol | 4.3.1.19 | SALA_RS09355 | -
rxn00541_c0: L-threonine acetaldehyde-lyase (glycine-forming) | L-Threonine <=> Glycine + Acetaldehyde | cytosol | 4.1.2.5 | SALA_RS02485 | -
rxn00692_c0: 5,10-Methylenetetrahydrofolate:glycine hydroxymethyltransferase | H2O + Glycine + 5-10-Methylenetetrahydrofolate <=> L-Serine + Tetrahydrofolate | cytosol | 2.1.2.1 | SALA_RS03980 | -
rxn00165_c0: L-serine ammonia-lyase | L-Serine => NH3 + Pyruvate | cytosol | 4.2.1.13, 4.3.1.17, 4.3.1.19 | SALA_RS01455 | -
rxn01964_c0: L-serine hydro-lyase [adding 1-C-(indol-3-yl)glycerol 3-phosphate; L-tryptophan and glyceraldehyde-3-phosphate-forming] | L-Serine + Indoleglycerol phosphate => H2O + L-Tryptophan + Glyceraldehyde3-phosphate | cytosol | 4.2.1.20 | SALA_RS05370 and SALA_RS05375 | -
rxn06600_c0: S-aminomethyldihydrolipoylprotein:(6S)-tetrahydrofolate aminomethyltransferase (ammonia-forming) | Tetrahydrofolate + S-Aminomethyldihydrolipoylprotein => NH3 + 5-10-Methylenetetrahydrofolate + Dihydrolipolprotein | cytosol | 2.1.2.10 | SALA_RS09500 and SALA_RS09505 | -
rxn06493_c0: dihydrolipoylprotein:NAD+ oxidoreductase | NAD + Dihydrolipolprotein <=> NADH + H+ + Lipoylprotein | cytosol | 1.8.1.4 | SALA_RS00625 or SALA_RS09500 or (SALA_RS09490 and SALA_RS09500 and SALA_RS09485) | -
rxn06377_c0: glycine:lipoylprotein oxidoreductase (decarboxylating and acceptor-aminomethylating) | Glycine + H+ + Lipoylprotein => CO2 + S-Aminomethyldihydrolipoylprotein | cytosol | 1.4.4.2 | SALA_RS09485 or SALA_RS09490 | -
rxn00599_c0: Succinyl-CoA:glycine C-succinyl-transferase(decarboxylating) | Glycine + H+ + Succinyl-CoA => CoA + CO2 + 5-Aminolevulinate | cytosol | 2.3.1.37 | SALA_RS06080 | -
rxn00420_c0: O-phospho-L-serine phosphohydrolase | H2O + phosphoserine => Phosphate + L-Serine | cytosol | 3.1.3.3 | SALA_RS02415 and SALA_RS07440 and SALA_RS11385 and SALA_RS00975 | -
rxn01101_c0: 3-Phospho-D-glycerate:NAD+ 2-oxidoreductase | NAD + 3-Phosphoglycerate <=> NADH + H+ + 3-Phosphonooxypyruvate | cytosol | 1.1.1.95 | SALA_RS01735 and SALA_RS03100 | -
rxn02914_c0: 3-Phosphoserine:2-oxoglutarate aminotransferase | 2-Oxoglutarate + phosphoserine <=> L-Glutamate + 3-Phosphonooxypyruvate | cytosol | 2.6.1.52 | SALA_RS03105 | -
rxn10770_c0: choline dehydrogenase | NAD + Choline <=> NADH + H+ + Betaine aldehyde | cytosol | 1.1.1.1 | SALA_RS11890 and SALA_RS01465 | -
rxn01867_c0: p-cumic alcohol:NAD+ oxidoreductase | H2O + NAD + Betaine aldehyde => NADH + 2 H+ + BET | cytosol | 1.2.1.8 | SALA_RS04395 | -
rxn01868_c0: p-Cumic alcohol:NADP+ oxidoreductase | H2O + NADP + Betaine aldehyde => NADPH + 2 H+ + BET | cytosol | 1.2.1.8 | SALA_RS04395 | -